Fatty acid biosynthesis - Psychrobacter sp. AntiMn-1
KEGG pathway psya00061
Organism: Psychrobacter sp. AntiMn-1 (Prokaryotes > Bacteria > other Gammaproteobacteria > Psychrobacter)
The steps and any description are KEGG's general ones. This genome's genes are matched to them by orthology.
Class: Metabolism > Lipid metabolism

[Fatty acid biosynthesis, elongation (module M00083, complete in this genome)]
(1) Acetyl-[acyl-carrier protein] + Malonyl-[acyl-carrier protein] => Acetoacetyl-[acp]. Acetyl-[acyl-carrier protein] + Malonyl-[acyl-carrier protein] <=> Acetoacetyl-[acp] + CO2 + Acyl-carrier protein (R04355, EC 2.3.1.179, 2.3.1.41). Catalysed by 3-oxoacyl-[acyl-carrier-protein] synthase I: AOT82_2174; 3-oxoacyl-[acyl-carrier-protein] synthase II: AOT82_2084.
(2) Acetoacetyl-[acp] <=> (3R)-3-Hydroxybutanoyl-[acyl-carrier protein]. (3R)-3-Hydroxybutanoyl-[acyl-carrier protein] + NADP+ <=> Acetoacetyl-[acp] + NADPH + H+ (R04533, EC 1.1.1.100). Catalysed by 3-oxoacyl-[acyl-carrier protein] reductase: AOT82_135, AOT82_2480, AOT82_2203.
(3) (3R)-3-Hydroxybutanoyl-[acyl-carrier protein] <=> But-2-enoyl-[acyl-carrier protein]. (3R)-3-Hydroxybutanoyl-[acyl-carrier protein] <=> But-2-enoyl-[acyl-carrier protein] + H2O (R04428, EC 4.2.1.59). Catalysed by 3-hydroxyacyl-[acyl-carrier-protein] dehydratase: AOT82_2705.
(4) But-2-enoyl-[acyl-carrier protein] <=> Butyryl-[acp]. Butyryl-[acp] + NAD+ <=> But-2-enoyl-[acyl-carrier protein] + NADH + H+ (R04429, EC 1.3.1.9). Catalysed by enoyl-[acyl-carrier protein] reductase I: AOT82_481. Alternatively: Butyryl-[acp] + NADP+ <=> But-2-enoyl-[acyl-carrier protein] + NADPH + H+ (R04430, EC 1.3.1.10). Catalysed by enoyl-[acyl-carrier protein] reductase I: AOT82_481.
(5) Butyryl-[acp] + Malonyl-[acyl-carrier protein] => 3-Oxohexanoyl-[acp]. Butyryl-[acp] + Malonyl-[acyl-carrier protein] <=> 3-Oxohexanoyl-[acp] + CO2 + Acyl-carrier protein (R04952, EC 2.3.1.179, 2.3.1.41). Catalysed by 3-oxoacyl-[acyl-carrier-protein] synthase I: AOT82_2174; 3-oxoacyl-[acyl-carrier-protein] synthase II: AOT82_2084.
(6) 3-Oxohexanoyl-[acp] <=> (3R)-3-Hydroxyhexanoyl-[acyl-carrier protein]. (3R)-3-Hydroxyhexanoyl-[acyl-carrier protein] + NADP+ <=> 3-Oxohexanoyl-[acp] + NADPH + H+ (R04953, EC 1.1.1.100). Catalysed by 3-oxoacyl-[acyl-carrier protein] reductase: AOT82_135, AOT82_2480, AOT82_2203.
(7) (3R)-3-Hydroxyhexanoyl-[acyl-carrier protein] <=> trans-Hex-2-enoyl-[acp]. (3R)-3-Hydroxyhexanoyl-[acyl-carrier protein] <=> trans-Hex-2-enoyl-[acp] + H2O (R04954, EC 4.2.1.59). Catalysed by 3-hydroxyacyl-[acyl-carrier-protein] dehydratase: AOT82_2705.
(8) trans-Hex-2-enoyl-[acp] <=> Hexanoyl-[acp]. Hexanoyl-[acp] + NAD+ <=> trans-Hex-2-enoyl-[acp] + NADH + H+ (R04955, EC 1.3.1.9). Catalysed by enoyl-[acyl-carrier protein] reductase I: AOT82_481. Alternatively: Hexanoyl-[acp] + NADP+ <=> trans-Hex-2-enoyl-[acp] + NADPH + H+ (R04956, EC 1.3.1.10). Catalysed by enoyl-[acyl-carrier protein] reductase I: AOT82_481.
(9) Hexanoyl-[acp] + Malonyl-[acyl-carrier protein] => 3-Oxooctanoyl-[acp]. Hexanoyl-[acp] + Malonyl-[acyl-carrier protein] <=> 3-Oxooctanoyl-[acp] + CO2 + Acyl-carrier protein (R04957, EC 2.3.1.179, 2.3.1.41). Catalysed by 3-oxoacyl-[acyl-carrier-protein] synthase I: AOT82_2174; 3-oxoacyl-[acyl-carrier-protein] synthase II: AOT82_2084.
(10) 3-Oxooctanoyl-[acp] <=> (3R)-3-Hydroxyoctanoyl-[acyl-carrier protein]. (3R)-3-Hydroxyoctanoyl-[acyl-carrier protein] + NADP+ <=> 3-Oxooctanoyl-[acp] + NADPH + H+ (R04536, EC 1.1.1.100). Catalysed by 3-oxoacyl-[acyl-carrier protein] reductase: AOT82_135, AOT82_2480, AOT82_2203.
(11) (3R)-3-Hydroxyoctanoyl-[acyl-carrier protein] <=> trans-Oct-2-enoyl-[acp]. (3R)-3-Hydroxyoctanoyl-[acyl-carrier protein] <=> trans-Oct-2-enoyl-[acp] + H2O (R04537, EC 4.2.1.59). Catalysed by 3-hydroxyacyl-[acyl-carrier-protein] dehydratase: AOT82_2705.
(12) trans-Oct-2-enoyl-[acp] <=> Octanoyl-[acp]. Octanoyl-[acp] + NAD+ <=> trans-Oct-2-enoyl-[acp] + NADH + H+ (R04958, EC 1.3.1.9). Catalysed by enoyl-[acyl-carrier protein] reductase I: AOT82_481. Alternatively: Octanoyl-[acp] + NADP+ <=> trans-Oct-2-enoyl-[acp] + NADPH + H+ (R04959, EC 1.3.1.10). Catalysed by enoyl-[acyl-carrier protein] reductase I: AOT82_481.
(13) Octanoyl-[acp] + Malonyl-[acyl-carrier protein] => 3-Oxodecanoyl-[acp]. Octanoyl-[acp] + Malonyl-[acyl-carrier protein] <=> 3-Oxodecanoyl-[acp] + CO2 + Acyl-carrier protein (R04960, EC 2.3.1.179, 2.3.1.41). Catalysed by 3-oxoacyl-[acyl-carrier-protein] synthase I: AOT82_2174; 3-oxoacyl-[acyl-carrier-protein] synthase II: AOT82_2084.
(14) 3-Oxodecanoyl-[acp] <=> (3R)-3-Hydroxydecanoyl-[acyl-carrier protein]. (3R)-3-Hydroxydecanoyl-[acyl-carrier protein] + NADP+ <=> 3-Oxodecanoyl-[acp] + NADPH (R04534, EC 1.1.1.100). Catalysed by 3-oxoacyl-[acyl-carrier protein] reductase: AOT82_135, AOT82_2480, AOT82_2203.
(15) (3R)-3-Hydroxydecanoyl-[acyl-carrier protein] <=> trans-Dec-2-enoyl-[acp]. (3R)-3-Hydroxydecanoyl-[acyl-carrier protein] <=> trans-Dec-2-enoyl-[acp] + H2O (R04535, EC 4.2.1.59). Catalysed by 3-hydroxyacyl-[acyl-carrier-protein] dehydratase: AOT82_2705.
(16) trans-Dec-2-enoyl-[acp] <=> Decanoyl-[acp]. Decanoyl-[acp] + NAD+ <=> trans-Dec-2-enoyl-[acp] + NADH + H+ (R04961, EC 1.3.1.9). Catalysed by enoyl-[acyl-carrier protein] reductase I: AOT82_481. Alternatively: Decanoyl-[acp] + NADP+ <=> trans-Dec-2-enoyl-[acp] + NADPH + H+ (R04962, EC 1.3.1.10). Catalysed by enoyl-[acyl-carrier protein] reductase I: AOT82_481.
(17) Decanoyl-[acp] + Malonyl-[acyl-carrier protein] => 3-Oxododecanoyl-[acp]. Decanoyl-[acp] + Malonyl-[acyl-carrier protein] <=> 3-Oxododecanoyl-[acp] + CO2 + Acyl-carrier protein (R04963, EC 2.3.1.179, 2.3.1.41). Catalysed by 3-oxoacyl-[acyl-carrier-protein] synthase I: AOT82_2174; 3-oxoacyl-[acyl-carrier-protein] synthase II: AOT82_2084.
(18) 3-Oxododecanoyl-[acp] <=> (3R)-3-Hydroxydodecanoyl-[acyl-carrier protein]. (3R)-3-Hydroxydodecanoyl-[acyl-carrier protein] + NADP+ <=> 3-Oxododecanoyl-[acp] + NADPH + H+ (R04964, EC 1.1.1.100). Catalysed by 3-oxoacyl-[acyl-carrier protein] reductase: AOT82_135, AOT82_2480, AOT82_2203.
(19) (3R)-3-Hydroxydodecanoyl-[acyl-carrier protein] <=> trans-Dodec-2-enoyl-[acp]. (3R)-3-Hydroxydodecanoyl-[acyl-carrier protein] <=> trans-Dodec-2-enoyl-[acp] + H2O (R04965, EC 4.2.1.59). Catalysed by 3-hydroxyacyl-[acyl-carrier-protein] dehydratase: AOT82_2705.
(20) trans-Dodec-2-enoyl-[acp] <=> Dodecanoyl-[acyl-carrier protein]. Dodecanoyl-[acyl-carrier protein] + NAD+ <=> trans-Dodec-2-enoyl-[acp] + NADH + H+ (R04724, EC 1.3.1.9). Catalysed by enoyl-[acyl-carrier protein] reductase I: AOT82_481. Alternatively: Dodecanoyl-[acyl-carrier protein] + NADP+ <=> trans-Dodec-2-enoyl-[acp] + NADPH + H+ (R04725, EC 1.3.1.10). Catalysed by enoyl-[acyl-carrier protein] reductase I: AOT82_481.
(21) Dodecanoyl-[acyl-carrier protein] + Malonyl-[acyl-carrier protein] => 3-Oxotetradecanoyl-[acp]. Dodecanoyl-[acyl-carrier protein] + Malonyl-[acyl-carrier protein] <=> 3-Oxotetradecanoyl-[acp] + CO2 + Acyl-carrier protein (R04726, EC 2.3.1.179, 2.3.1.41). Catalysed by 3-oxoacyl-[acyl-carrier-protein] synthase I: AOT82_2174; 3-oxoacyl-[acyl-carrier-protein] synthase II: AOT82_2084.
(22) 3-Oxotetradecanoyl-[acp] <=> (3R)-3-Hydroxytetradecanoyl-[acyl-carrier protein]. (3R)-3-Hydroxytetradecanoyl-[acyl-carrier protein] + NADP+ <=> 3-Oxotetradecanoyl-[acp] + NADPH + H+ (R04566, EC 1.1.1.100). Catalysed by 3-oxoacyl-[acyl-carrier protein] reductase: AOT82_135, AOT82_2480, AOT82_2203.
(23) (3R)-3-Hydroxytetradecanoyl-[acyl-carrier protein] <=> trans-Tetradec-2-enoyl-[acp]. (3R)-3-Hydroxytetradecanoyl-[acyl-carrier protein] <=> trans-Tetradec-2-enoyl-[acp] + H2O (R04568, EC 4.2.1.59). Catalysed by 3-hydroxyacyl-[acyl-carrier-protein] dehydratase: AOT82_2705.
(24) trans-Tetradec-2-enoyl-[acp] <=> Tetradecanoyl-[acp]. Tetradecanoyl-[acp] + NAD+ <=> trans-Tetradec-2-enoyl-[acp] + NADH + H+ (R04966, EC 1.3.1.9). Catalysed by enoyl-[acyl-carrier protein] reductase I: AOT82_481. Alternatively: Tetradecanoyl-[acp] + NADP+ <=> trans-Tetradec-2-enoyl-[acp] + NADPH + H+ (R04967, EC 1.3.1.10). Catalysed by enoyl-[acyl-carrier protein] reductase I: AOT82_481.
(25) Tetradecanoyl-[acp] + Malonyl-[acyl-carrier protein] => 3-Oxohexadecanoyl-[acp]. Tetradecanoyl-[acp] + Malonyl-[acyl-carrier protein] <=> 3-Oxohexadecanoyl-[acp] + CO2 + Acyl-carrier protein (R04968, EC 2.3.1.179, 2.3.1.41). Catalysed by 3-oxoacyl-[acyl-carrier-protein] synthase I: AOT82_2174; 3-oxoacyl-[acyl-carrier-protein] synthase II: AOT82_2084.
(26) 3-Oxohexadecanoyl-[acp] <=> (3R)-3-Hydroxypalmitoyl-[acyl-carrier protein]. (3R)-3-Hydroxypalmitoyl-[acyl-carrier protein] + NADP+ <=> 3-Oxohexadecanoyl-[acp] + NADPH + H+ (R04543, EC 1.1.1.100). Catalysed by 3-oxoacyl-[acyl-carrier protein] reductase: AOT82_135, AOT82_2480, AOT82_2203.
(27) (3R)-3-Hydroxypalmitoyl-[acyl-carrier protein] <=> trans-Hexadec-2-enoyl-[acp]. (3R)-3-Hydroxypalmitoyl-[acyl-carrier protein] <=> trans-Hexadec-2-enoyl-[acp] + H2O (R04544, EC 4.2.1.59). Catalysed by 3-hydroxyacyl-[acyl-carrier-protein] dehydratase: AOT82_2705.
(28) trans-Hexadec-2-enoyl-[acp] <=> Hexadecanoyl-[acp]. Hexadecanoyl-[acp] + NAD+ <=> trans-Hexadec-2-enoyl-[acp] + NADH + H+ (R04969, EC 1.3.1.9). Catalysed by enoyl-[acyl-carrier protein] reductase I: AOT82_481. Alternatively: Hexadecanoyl-[acp] + NADP+ <=> trans-Hexadec-2-enoyl-[acp] + NADPH + H+ (R04970, EC 1.3.1.10). Catalysed by enoyl-[acyl-carrier protein] reductase I: AOT82_481.

[Fatty acid biosynthesis, initiation (module M00082, partly present)]
(1) Acetyl-CoA <=> Malonyl-CoA. ATP + Acetyl-CoA + HCO3- <=> ADP + Orthophosphate + Malonyl-CoA (R00742, EC 6.4.1.2). Catalysed by acetyl-CoA carboxylase, biotin carboxylase subunit: AOT82_246; acetyl-CoA carboxylase carboxyl transferase subunit alpha: AOT82_1608; acetyl-CoA carboxylase carboxyl transferase subunit beta: AOT82_1265; acetyl-CoA carboxylase biotin carboxyl carrier protein: AOT82_247.
(2) Malonyl-CoA => Malonyl-[acyl-carrier protein]. Malonyl-CoA + Acyl-carrier protein <=> CoA + Malonyl-[acyl-carrier protein] (R01626, EC 2.3.1.39). Catalysed by [acyl-carrier-protein] S-malonyltransferase: AOT82_2479.
(3) From the substrate of step 1: Acetyl-CoA => Acetyl-[acyl-carrier protein]. Reaction R01624. No gene is listed for this step.
(4) Acetyl-[acyl-carrier protein] + Malonyl-[acyl-carrier protein] => Acetoacetyl-[acp]. Reaction R04355 (AOT82_2174, AOT82_2084), as in step 1 of module M00083.

[Further reactions]
Hexadecanoic acid => Palmitoyl-CoA. ATP + Hexadecanoic acid + CoA <=> AMP + Palmitoyl-CoA + Diphosphate (R01280, EC 6.2.1.3). Catalysed by long-chain-fatty-acid---CoA ligase: AOT82_1611, AOT82_2210, AOT82_2212, AOT82_280, AOT82_282, AOT82_340.
Acyl-[acyl-carrier protein] + Malonyl-[acyl-carrier protein] => 3-Oxoacyl-[acyl-carrier protein]. Acyl-[acyl-carrier protein] + Malonyl-[acyl-carrier protein] <=> 3-Oxoacyl-[acyl-carrier protein] + CO2 + Acyl-carrier protein (R02768, EC 2.3.1.179, 2.3.1.41). Catalysed by 3-oxoacyl-[acyl-carrier-protein] synthase I: AOT82_2174; 3-oxoacyl-[acyl-carrier-protein] synthase II: AOT82_2084.
3-Oxoacyl-[acyl-carrier protein] <=> (3R)-3-Hydroxyacyl-[acyl-carrier protein]. (3R)-3-Hydroxyacyl-[acyl-carrier protein] + NADP+ <=> 3-Oxoacyl-[acyl-carrier protein] + NADPH + H+ (R02767, EC 1.1.1.100). Catalysed by 3-oxoacyl-[acyl-carrier protein] reductase: AOT82_135, AOT82_2480, AOT82_2203.
(3R)-3-Hydroxyacyl-[acyl-carrier protein] <=> trans-2,3-Dehydroacyl-[acyl-carrier protein]. (3R)-3-Hydroxyacyl-[acyl-carrier protein] <=> trans-2,3-Dehydroacyl-[acyl-carrier protein] + H2O (R10208, EC 4.2.1.59). Catalysed by 3-hydroxyacyl-[acyl-carrier-protein] dehydratase: AOT82_2705.
trans-2,3-Dehydroacyl-[acyl-carrier protein] <=> Acyl-[acyl-carrier protein]. Acyl-[acyl-carrier protein] + NAD+ <=> trans-2,3-Dehydroacyl-[acyl-carrier protein] + NADH + H+ (R01403, EC 1.3.1.9). Catalysed by enoyl-[acyl-carrier protein] reductase I: AOT82_481.
trans-2,3-Dehydroacyl-[acyl-carrier protein] <=> Acyl-[acyl-carrier protein]. Acyl-[acyl-carrier protein] + NADP+ <=> trans-2,3-Dehydroacyl-[acyl-carrier protein] + NADPH + H+ (R01404, EC 1.3.1.10). Catalysed by enoyl-[acyl-carrier protein] reductase I: AOT82_481.
Hexadecanoyl-[acp] + Malonyl-[acyl-carrier protein] => 3-Oxostearoyl-[acp]. Hexadecanoyl-[acp] + Malonyl-[acyl-carrier protein] <=> 3-Oxostearoyl-[acp] + Acyl-carrier protein + CO2 (R07762, EC 2.3.1.179, 2.3.1.41). Catalysed by 3-oxoacyl-[acyl-carrier-protein] synthase I: AOT82_2174; 3-oxoacyl-[acyl-carrier-protein] synthase II: AOT82_2084.
3-Oxostearoyl-[acp] <=> (3R)-3-Hydroxyoctadecanoyl-[acyl-carrier protein]. 3-Oxostearoyl-[acp] + NADPH + H+ <=> (3R)-3-Hydroxyoctadecanoyl-[acyl-carrier protein] + NADP+ (R07763, EC 1.1.1.100). Catalysed by 3-oxoacyl-[acyl-carrier protein] reductase: AOT82_135, AOT82_2480, AOT82_2203.
(3R)-3-Hydroxyoctadecanoyl-[acyl-carrier protein] <=> (2E)-Octadecenoyl-[acp]. (3R)-3-Hydroxyoctadecanoyl-[acyl-carrier protein] <=> (2E)-Octadecenoyl-[acp] + H2O (R07764, EC 2.3.1.-, 4.2.1.-). Catalysed by 3-hydroxyacyl-[acyl-carrier-protein] dehydratase: AOT82_2705.
(2E)-Octadecenoyl-[acp] <=> Octadecanoyl-[acyl-carrier protein]. (2E)-Octadecenoyl-[acp] + NADH + H+ <=> Octadecanoyl-[acyl-carrier protein] + NAD+ (R07765, EC 1.3.1.9). Catalysed by enoyl-[acyl-carrier protein] reductase I: AOT82_481.
Long-chain fatty acid => Long-chain acyl-CoA. ATP + Long-chain fatty acid + CoA <=> AMP + Diphosphate + Long-chain acyl-CoA (R00390, EC 6.2.1.3). Catalysed by long-chain-fatty-acid---CoA ligase: AOT82_1611, AOT82_2210, AOT82_2212, AOT82_280, AOT82_282, AOT82_340.

[Other genes on the map]
AOT82_2481: acyl carrier protein [K02078]

[Modules complete in this genome]
beta-Oxidation, acyl-CoA synthesis (M00086)
Fatty acid biosynthesis, elongation (M00083)
